One subsystem of AGORA 1.03 Anaerococcus prevotii DSM 20548, a genome-scale metabolic model of Anaerococcus prevotii DSM 20548: 79 reactions and 4 genes.

1. 3-oxoacyl-[acyl-carrier-protein] reductase (n-C10:0), EC 1.1.1.100, 2.3.1.-, 2.3.1.85
   3-Oxodecanoyl-[acyl-carrier protein] + H+ + NADPH <=> (R)-3-Hydroxydecanoyl-[acyl-carrier protein] + NADP+  (cytosol)
   Genes: g.2043.peg.1631

2. 10-methyl-3-oxo-undecanoyl-ACPNADP+ oxidoreductase
   10-methyl-3-oxo-undecanoyl-ACP + H+ + NADPH <=> 10-methyl-3-hydroxy-undecanoyl-ACP + NADP+  (cytosol)
   Genes: g.2043.peg.1631

3. 3-oxoacyl-[acyl-carrier-protein] reductase (n-C12:0), EC 1.1.1.100, 2.3.1.-, 2.3.1.85
   3-Oxododecanoyl-[acyl-carrier protein] + H+ + NADPH <=> (R)-3-Hydroxydodecanoyl-[acyl-carrier protein] + NADP+  (cytosol)
   Genes: g.2043.peg.1631

4. 12-methyl-3-oxo-tridecanoyl-ACPNADP+ oxidoreductase
   12-methyl-3-oxo-tridecanoyl-ACP + H+ + NADPH <=> 12-methyl-3-hydroxy-tridecanoyl-ACP + NADP+  (cytosol)
   Genes: g.2043.peg.1631

5. 3-oxoacyl-[acyl-carrier-protein] reductase (n-C14:0), EC 1.1.1.100, 2.3.1.-, 2.3.1.85
   3-Oxotetradecanoyl-[acyl-carrier protein] + H+ + NADPH <=> (R)-3-Hydroxytetradecanoyl-[acyl-carrier protein] + NADP+  (cytosol)
   Genes: g.2043.peg.1631

6. 14-methyl-3-oxo-pentadecanoyl-ACPNADP+ oxidoreductase
   14-methyl-3-oxo-pentadecanoyl-ACP + H+ + NADPH <=> 14-methyl-3-hydroxy-pentadecanoyl-ACP + NADP+  (cytosol)
   Genes: g.2043.peg.1631

7. 3-oxoacyl-[acyl-carrier-protein] reductase (n-C16:0), EC 1.1.1.100, 2.3.1.-, 2.3.1.85
   3-Oxohexadecanoyl-[acyl-carrier protein] + H+ + NADPH <=> R-3-hydroxypalmitoyl-[acyl-carrier protein] + NADP+  (cytosol)
   Genes: g.2043.peg.1631

8. 3-oxoacyl-[acyl-carrier-protein] reductase (n-C18:0), EC 1.1.1.100
   3-Oxooctadecanoyl-[acyl-carrier protein] + H+ + NADPH <=> (R)-3-Hydroxyoctadecanoyl-[acyl-carrier protein] + NADP+  (cytosol)
   Genes: g.2043.peg.1631

9. 4-methyl-3-oxo-pentanoyl-ACPNADP+ oxidoreductase
   4-methyl-3-oxo-pentanoyl-ACP + H+ + NADPH <=> 4-methyl-3-hydroxy-pentanoyl-ACP + NADP+  (cytosol)
   Genes: g.2043.peg.1631

10. 3-oxoacyl-[acyl-carrier-protein] reductase (n-C6:0), EC 1.1.1.100, 2.3.1.-, 2.3.1.85
   3-Oxohexanoyl-[acyl-carrier protein] + H+ + NADPH <=> (R)-3-Hydroxyhexanoyl-[acyl-carrier protein] + NADP+  (cytosol)
   Genes: g.2043.peg.1631

11. 6-methyl-3-oxo-heptanoyl-ACPNADP+ oxidoreductase
   6-methyl-3-oxo-heptanoyl-ACP + H+ + NADPH <=> 6-methyl-3-hydroxy-heptanoyl-ACP + NADP+  (cytosol)
   Genes: g.2043.peg.1631

12. 3-oxoacyl-[acyl-carrier-protein] reductase (n-C8:0), EC 1.1.1.100, 2.3.1.-, 2.3.1.85
   3-Oxooctanoyl-[acyl-carrier protein] + H+ + NADPH <=> (R)-3-Hydroxyoctanoyl-[acyl-carrier protein] + NADP+  (cytosol)
   Genes: g.2043.peg.1631

13. 8-methyl-3-oxo-nonanoyl-ACPNADP+ oxidoreductase
   8-methyl-3-oxo-nonanoyl-ACP + H+ + NADPH <=> 8-methyl-3-hydroxy-nonanoyl-ACP + NADP+  (cytosol)
   Genes: g.2043.peg.1631

14. enoyl-[acyl-carrier-protein] reductase (NADH) (n-C12:1), EC 1.3.1.9
   H+ + NADH + trans-3-cis-5-dodecenoyl-[acyl-carrier protein] => cis-dodec-5-enoyl-[acyl-carrier protein] (n-C12:1) + NAD+  (cytosol)

15. enoyl-[acyl-carrier-protein] reductase (NADH) (n-C16:1), EC 1.3.1.9
   H+ + NADH + trans-3-cis-9-palmitoleoyl-[acyl-carrier protein] => cis-hexadec-9-enoyl-[acyl-carrier protein] (n-C16:1) + NAD+  (cytosol)

16. enoyl-[acyl-carrier-protein] reductase (NADH) (n-C18:1), EC 1.3.1.9
   H+ + NADH + trans-3-cis-11-vacceoyl-[acyl-carrier protein] => NAD+ + cis-octadec-11-enoyl-[acyl-carrier protein] (n-C18:1)  (cytosol)

17. 3-hydroxyacyl-CoA ((R)-3-hydroxybutanoyl-CoA)
   (R)-3-hydroxybutanoyl-CoA(4-) <=> crotonoyl-CoA(4-) + H2O  (cytosol)
   Genes: g.2043.peg.451

18. 3-hydroxyacyl-CoA dehydratase (3-hydroxybutanoyl-CoA), EC 4.2.1.150, 4.2.1.17, 4.2.1.55
   (S)-3-hydroxybutanoyl-CoA(4-) <=> crotonoyl-CoA(4-) + H2O  (cytosol)

19. 3-hydroxyacyl-CoA dehydrogenase (acetoacetyl-CoA), EC 1.1.1.35
   Acetoacetyl-CoA + H+ + NADH <=> (S)-3-hydroxybutanoyl-CoA(4-) + NAD+  (cytosol)
   Genes: ((g.2043.peg.367 or g.2043.peg.384) and unknown gene) or (g.2043.peg.367 or g.2043.peg.384)

20. 3-hydroxyacyl-CoA dehydrogenase (3-oxohexanoyl-CoA), EC 1.1.1.211, 1.1.1.35
   3-Oxohexanoyl-CoA + H+ + NADH <=> (S)-3-Hydroxyhexanoyl-CoA + NAD+  (cytosol)
   Genes: (unknown gene and (g.2043.peg.367 or g.2043.peg.384)) or (g.2043.peg.384 or g.2043.peg.367)

21. 3-hydroxyacyl-CoA dehydrogenase (3-oxooctanoyl-CoA), EC 1.1.1.211, 1.1.1.35
   3-Oxooctanoyl-CoA + H+ + NADH <=> (S)-3-Hydroxyoctanoyl-CoA + NAD+  (cytosol)
   Genes: (unknown gene and (g.2043.peg.367 or g.2043.peg.384)) or (g.2043.peg.367 or g.2043.peg.384)

22. 3-hydroxyacyl-CoA dehydrogenase (3-oxodecanoyl-CoA), EC 1.1.1.211, 1.1.1.35
   3-Oxodecanoyl-CoA + H+ + NADH <=> (S)-3-Hydroxydecanoyl-CoA + NAD+  (cytosol)
   Genes: ((g.2043.peg.384 or g.2043.peg.367) and unknown gene) or (g.2043.peg.367 or g.2043.peg.384)

23. 3-hydroxyacyl-CoA dehydrogenase (3-oxododecanoyl-CoA), EC 1.1.1.211, 1.1.1.35
   3-Oxododecanoyl-CoA + H+ + NADH <=> (S)-3-Hydroxydodecanoyl-CoA + NAD+  (cytosol)
   Genes: (unknown gene and (g.2043.peg.367 or g.2043.peg.384)) or (g.2043.peg.367 or g.2043.peg.384)

24. 3-hydroxyacyl-CoA dehydrogenase (3-oxotetradecanoyl-CoA), EC 1.1.1.211, 1.1.1.35
   3-Oxotetradecanoyl-CoA + H+ + NADH <=> (S)-3-Hydroxytetradecanoyl-CoA + NAD+  (cytosol)
   Genes: (unknown gene and (g.2043.peg.384 or g.2043.peg.367)) or (g.2043.peg.367 or g.2043.peg.384)

25. 3-hydroxyacyl-CoA dehydrogenase (3-oxohexadecanoyl-CoA), EC 1.1.1.211, 1.1.1.35
   3-oxopalmitoyl-CoA(4-) + H+ + NADH <=> (S)-3-Hydroxyhexadecanoyl-CoA + NAD+  (cytosol)
   Genes: ((g.2043.peg.384 or g.2043.peg.367) and unknown gene) or (g.2043.peg.384 or g.2043.peg.367)

26. 3-hydroxyacyl-CoA dehydrogenase (2-Methylacetoacetyl-CoA), EC 1.1.1.178, 1.1.1.35
   (2S,3S)-3-hydroxy-2-methylbutanoyl-CoA(4-) + NAD+ <=> 2-methylacetoacetyl-CoA(4-) + H+ + NADH  (cytosol)
   Genes: (unknown gene and (g.2043.peg.384 or g.2043.peg.367)) or (g.2043.peg.384 or g.2043.peg.367)

27. 3-hydroxyadipyl-CoA dehydrogenase (NADH), EC 1.1.1.157, 1.1.1.35
   (3S)-3-Hydroxyadipyl-CoA + NAD+ => H+ + NADH + 3-Oxoadipyl-CoA  (cytosol)
   Genes: ((g.2043.peg.384 or g.2043.peg.367) and unknown gene) or (g.2043.peg.384 or g.2043.peg.367)

28. 10-methyl-3-hydroxy-dodecanoyl-ACP hydro-lyase
   10-methyl-3-hydroxy-dodecanoyl-ACP => 10-methyl-trans-dodec-2-enoyl-ACP + H2O  (cytosol)
   Genes: unknown gene

29. 10mtddec2eACP[c][e]:nad[c]P+ oxidoreductase (A-specific)
   10-methyl-trans-dodec-2-enoyl-ACP + H+ + NADPH => 10-methyl-dodecanoyl-ACP + NADP+  (cytosol)
   Genes: unknown gene

30. 10-methyl-dodecanoyl-ACPmalonyl-[acyl-carrier-protein] C-acyltransferase (decarboxylating)
   10-methyl-dodecanoyl-ACP + H+ + Malonyl-[acyl-carrier protein] => 12-methyl-3-oxo-tetra-decanoyl-ACP + acyl carrier protein + CO2  (cytosol)
   Genes: unknown gene

31. 12-methyl-3-oxo-tetra-decanoyl-ACPNADP+ oxidoreductase
   12-methyl-3-oxo-tetra-decanoyl-ACP + H+ + NADPH <=> 12-methyl-3-hydroxy-tetra-decanoyl-ACP + NADP+  (cytosol)
   Genes: g.2043.peg.1631

32. 12-methyl-3-hydroxy-tetra-decanoyl-ACP hydro-lyase
   12-methyl-3-hydroxy-tetra-decanoyl-ACP => 12-methyl-trans-tetra-dec-2-enoyl-ACP + H2O  (cytosol)
   Genes: unknown gene

33. 12-methyl-trans-tetra-dec-2-enoyl-ACPNAD+ oxidoreductase (A-specific)
   12-methyl-trans-tetra-dec-2-enoyl-ACP + H+ + NADH => 12-methyl-tetra-decanoyl-ACP + NAD+  (cytosol)
   Genes: unknown gene

34. 12-methyl-tetra-decanoyl-ACPmalonyl-[acyl-carrier-protein] C-acyltransferase (decarboxylating)
   12-methyl-tetra-decanoyl-ACP + H+ + Malonyl-[acyl-carrier protein] => 14-methyl-3-oxo-hexa-decanoyl-ACP + acyl carrier protein + CO2  (cytosol)
   Genes: unknown gene

35. 14-methyl-3-oxo-hexa-decanoyl-ACPNADP+ oxidoreductase
   14-methyl-3-oxo-hexa-decanoyl-ACP + H+ + NADPH <=> 14-methyl-3-hydroxy-hexa-decanoyl-ACP + NADP+  (cytosol)
   Genes: g.2043.peg.1631

36. 14-methyl-3-hydroxy-hexa-decanoyl-ACP hydro-lyase
   14-methyl-3-hydroxy-hexa-decanoyl-ACP => 14-methyl-trans-hexa-dec-2-enoyl-ACP + H2O  (cytosol)
   Genes: unknown gene

37. 14mtpalm2eACP[c][e]:nad[c]P+ oxidoreductase (A-specific)
   14-methyl-trans-hexa-dec-2-enoyl-ACP + H+ + NADPH => 14-methyl-hexa-decanoyl-ACP + NADP+  (cytosol)
   Genes: unknown gene

38. acyl-[acyl-carrier-protein] synthetase  (n-C18:0), EC 6.2.1.20
   acyl carrier protein + ATP + octadecanoate (n-C18:0) => AMP + Octadecanoyl-ACP (n-C18:0ACP) + Diphosphate  (cytosol)

39. Fatty acid biosynthesis (n-C18:0), reversed
   7 acyl carrier protein + 7 CO2 + 8 H2O + 16 NADP+ + Octadecanoyl-ACP (n-C18:0ACP) => Acetoacetyl-ACP + 23 H+ + 7 Malonyl-[acyl-carrier protein] + 16 NADPH  (cytosol)
   Genes: unknown gene

40. 3-oxoacyl-[acyl-carrier-protein] reductase (n-C4:0), EC 1.1.1.100
   Acetoacetyl-ACP + H+ + NADPH <=> (3R)-3-Hydroxyacyl-[acyl-carrier protein] + NADP+  (cytosol)
   Genes: g.2043.peg.1631

41. 11-methyl-dodecanoyl-ACPmalonyl-[acyl-carrier-protein] C-acyltransferase (decarboxylating)
   11-methyl-dodecanoyl-ACP + H+ + Malonyl-[acyl-carrier protein] => 13-methyl-3-oxo-tetra-decanoyl-ACP + acyl carrier protein + CO2  (cytosol)
   Genes: unknown gene

42. 13-methyl-3-oxo-tetra-decanoyl-ACPNADP+ oxidoreductase
   13-methyl-3-oxo-tetra-decanoyl-ACP + H+ + NADPH <=> 13-methyl-3-hydroxy-tetra-decanoyl-ACP + NADP+  (cytosol)
   Genes: g.2043.peg.1631

43. 13-methyl-3-hydroxy-tetra-decanoyl-ACP hydro-lyase
   13-methyl-3-hydroxy-tetra-decanoyl-ACP => 13-methyl-trans-tetra-dec-2-enoyl-ACP + H2O  (cytosol)
   Genes: unknown gene

44. 13mtmrs2eACP[c][e]:nad[c]P+ oxidoreductase (A-specific)
   13-methyl-trans-tetra-dec-2-enoyl-ACP + H+ + NADPH => 13-methyl-tetra-decanoyl-ACP + NADP+  (cytosol)
   Genes: unknown gene

45. 13-methyl-tetra-decanoyl-ACPmalonyl-[acyl-carrier-protein] C-acyltransferase (decarboxylating)
   13-methyl-tetra-decanoyl-ACP + H+ + Malonyl-[acyl-carrier protein] => 15-methyl-3-oxo-hexa-decanoyl-ACP + acyl carrier protein + CO2  (cytosol)
   Genes: unknown gene

46. 15-methyl-3-oxo-hexa-decanoyl-ACPNADP+ oxidoreductase
   15-methyl-3-oxo-hexa-decanoyl-ACP + H+ + NADPH <=> 15-methyl-3-hydroxy-hexa-decanoyl-ACP + NADP+  (cytosol)
   Genes: g.2043.peg.1631

47. 15-methyl-3-hydroxy-hexa-decanoyl-ACP hydro-lyase
   15-methyl-3-hydroxy-hexa-decanoyl-ACP => 15-methyl-trans-hexa-dec-2-enoyl-ACP + H2O  (cytosol)
   Genes: unknown gene

48. 15mtpalm2eACP[c][e]:nad[c]P+ oxidoreductase (A-specific)
   15-methyl-trans-hexa-dec-2-enoyl-ACP + H+ + NADPH => 15-methyl-hexa-decanoyl-ACP + NADP+  (cytosol)
   Genes: unknown gene

49. acyl-[acyl-carrier-protein] synthetase  (n-C12:0), EC 6.2.1.
   acyl carrier protein + ATP + laurate => AMP + Dodecanoyl-ACP (n-C12:0ACP) + Diphosphate  (cytosol)

50. 3-methylbutanoyl-ACPmalonyl-[acyl-carrier-protein] C-acyltransferase (decarboxylating)
   3-methylbutanoyl-ACP,isovaleryl-ACP + H+ + Malonyl-[acyl-carrier protein] => 5-methyl-3-oxo-hexanoyl-ACP + acyl carrier protein + CO2  (cytosol)
   Genes: unknown gene

51. 5-methyl-3-oxo-hexanoyl-ACPNADP+ oxidoreductase
   5-methyl-3-oxo-hexanoyl-ACP + H+ + NADPH <=> 5-methyl-3-hydroxy-hexanoyl-ACP + NADP+  (cytosol)
   Genes: g.2043.peg.1631

52. 5-methyl-3-hydroxy-hexanoyl-ACP hydro-lyase
   5-methyl-3-hydroxy-hexanoyl-ACP => 5-methyl-trans-hex-2-enoyl-ACP + H2O  (cytosol)
   Genes: unknown gene

53. 5-methyl-trans-hex-2-enoyl-ACPNAD+ oxidoreductase (A-specific)
   5-methyl-trans-hex-2-enoyl-ACP + H+ + NADH => 5-methyl-hexanoyl-ACP + NAD+  (cytosol)
   Genes: unknown gene

54. 5-methyl-hexanoyl-ACPmalonyl-[acyl-carrier-protein] C-acyltransferase (decarboxylating)
   5-methyl-hexanoyl-ACP + H+ + Malonyl-[acyl-carrier protein] => 7-methyl-3-oxo-octanoyl-ACP + acyl carrier protein + CO2  (cytosol)
   Genes: unknown gene

55. 7-methyl-3-oxo-octanoyl-ACPNADP+ oxidoreductase
   7-methyl-3-oxo-octanoyl-ACP + H+ + NADPH <=> 7-methyl-3-hydroxy-octanoyl-ACP + NADP+  (cytosol)
   Genes: g.2043.peg.1631

56. 7-methyl-3-hydroxy-octanoyl-ACP hydro-lyase
   7-methyl-3-hydroxy-octanoyl-ACP => 7-methyl-trans-oct-2-enoyl-ACP + H2O  (cytosol)
   Genes: unknown gene

57. 7mtoct2eACP[c][e]:nad[c]P+ oxidoreductase (A-specific)
   7-methyl-trans-oct-2-enoyl-ACP + H+ + NADPH => 7-methyl-octanoyl-ACP + NADP+  (cytosol)
   Genes: unknown gene

58. 7-methyl-octanoyl-ACPmalonyl-[acyl-carrier-protein] C-acyltransferase (decarboxylating)
   7-methyl-octanoyl-ACP + H+ + Malonyl-[acyl-carrier protein] => 9-methyl-3-oxo-decanoyl-ACP + acyl carrier protein + CO2  (cytosol)
   Genes: unknown gene

59. 9-methyl-3-oxo-decanoyl-ACPNADP+ oxidoreductase
   9-methyl-3-oxo-decanoyl-ACP + H+ + NADPH <=> 9-methyl-3-hydroxy-decanoyl-ACP + NADP+  (cytosol)
   Genes: g.2043.peg.1631

60. 9-methyl-3-hydroxy-decanoyl-ACP hydro-lyase
   9-methyl-3-hydroxy-decanoyl-ACP => 9-methyl-trans-dec-2-enoyl-ACP + H2O  (cytosol)
   Genes: unknown gene

61. 9mtdec2eACP[c][e]:nad[c]P+ oxidoreductase (A-specific
   9-methyl-trans-dec-2-enoyl-ACP + H+ + NADPH => 9-methyl-decanoyl-ACP + NADP+  (cytosol)
   Genes: unknown gene

62. 9-methyl-decanoyl-ACPmalonyl-[acyl-carrier-protein] C-acyltransferase (decarboxylating)
   9-methyl-decanoyl-ACP + H+ + Malonyl-[acyl-carrier protein] => 11-methyl-3-oxo-dodecanoyl-ACP + acyl carrier protein + CO2  (cytosol)
   Genes: unknown gene

63. 11-methyl-3-oxo-dodecanoyl-ACPNADP+ oxidoreductase
   11-methyl-3-oxo-dodecanoyl-ACP + H+ + NADPH <=> 11-methyl-3-hydroxy-dodecanoyl-ACP + NADP+  (cytosol)
   Genes: g.2043.peg.1631

64. 11-methyl-3-hydroxy-dodecanoyl-ACP hydro-lyase
   11-methyl-3-hydroxy-dodecanoyl-ACP => 11-methyl-trans-dodec-2-enoyl-ACP + H2O  (cytosol)
   Genes: unknown gene

65. 11mtddec2eACP[c][e]:nad[c]P+ oxidoreductase (A-specific)
   11-methyl-trans-dodec-2-enoyl-ACP + H+ + NADPH => 11-methyl-dodecanoyl-ACP + NADP+  (cytosol)
   Genes: unknown gene

66. 4-methyl-3-oxo-hexanoyl-ACPmalonyl-[acyl-carrier-protein] C-acyltransferase (decarboxylating)
   2-methylbutanoyl-ACP,2-methylbutyryl-ACP + H+ + Malonyl-[acyl-carrier protein] => 4-methyl-3-oxo-hexanoyl-ACP + acyl carrier protein + CO2  (cytosol)
   Genes: unknown gene

67. 4-methyl-3-oxo-hexanoyl-ACPNADP+ oxidoreductase
   4-methyl-3-oxo-hexanoyl-ACP + H+ + NADPH <=> 4-methyl-3-hydroxy-hexanoyl-ACP + NADP+  (cytosol)
   Genes: g.2043.peg.1631

68. 4-methyl-3-hydroxy-hexanoyl-ACP hydro-lyase
   4-methyl-3-hydroxy-hexanoyl-ACP => 4-methyl-trans-hex-2-enoyl-ACP + H2O  (cytosol)
   Genes: unknown gene

69. 4mthex2eACP[c][e]:nad[c]P+ oxidoreductase (A-specific)
   4-methyl-trans-hex-2-enoyl-ACP + H+ + NADPH => 4-methyl-hexanoyl-ACP + NADP+  (cytosol)
   Genes: unknown gene

70. 4-methyl-hexanoyl-ACPmalonyl-[acyl-carrier-protein] C-acyltransferase (decarboxylating)
   4-methyl-hexanoyl-ACP + H+ + Malonyl-[acyl-carrier protein] => 6-methyl-3-oxo-octanoyl-ACP + acyl carrier protein + CO2  (cytosol)
   Genes: unknown gene

71. 6-methyl-3-oxo-octanoyl-ACPNADP+ oxidoreductase
   6-methyl-3-oxo-octanoyl-ACP + H+ + NADPH <=> 6-methyl-3-hydroxy-octanoyl-ACP + NADP+  (cytosol)
   Genes: g.2043.peg.1631

72. 6-methyl-3-hydroxy-octanoyl-ACP hydro-lyase
   6-methyl-3-hydroxy-octanoyl-ACP => 6-methyl-trans-oct-2-enoyl-ACP + H2O  (cytosol)
   Genes: unknown gene

73. 6-methyl-trans-oct-2-enoyl-ACPNAD+ oxidoreductase (A-specific)
   6-methyl-trans-oct-2-enoyl-ACP + H+ + NADH => 6-methyl-octanoyl-ACP + NAD+  (cytosol)
   Genes: unknown gene

74. 6-methyl-octanoyl-ACPmalonyl-[acyl-carrier-protein] C-acyltransferase (decarboxylating)
   6-methyl-octanoyl-ACP + H+ + Malonyl-[acyl-carrier protein] => 8-methyl-3-oxo-decanoyl-ACP + acyl carrier protein + CO2  (cytosol)
   Genes: unknown gene

75. 8-methyl-3-oxo-decanoyl-ACPNADP+ oxidoreductase
   8-methyl-3-oxo-decanoyl-ACP + H+ + NADPH <=> 8-methyl-3-hydroxy-decanoyl-ACP + NADP+  (cytosol)
   Genes: g.2043.peg.1631

76. 8-methyl-3-hydroxy-decanoyl-ACP hydro-lyase
   8-methyl-3-hydroxy-decanoyl-ACP => 8-methyl-trans-dec-2-enoyl-ACP + H2O  (cytosol)
   Genes: unknown gene

77. 8mtdec2eACP[c][e]:nad[c]P+ oxidoreductase (A-specific)
   8-methyl-trans-dec-2-enoyl-ACP + H+ + NADPH => 8-methyl-decanoyl-ACP + NADP+  (cytosol)
   Genes: unknown gene

78. 8-methyl-decanoyl-ACPmalonyl-[acyl-carrier-protein] C-acyltransferase (decarboxylating)
   8-methyl-decanoyl-ACP + H+ + Malonyl-[acyl-carrier protein] => 10-methyl-3-oxo-dodecanoyl-ACP + acyl carrier protein + CO2  (cytosol)
   Genes: unknown gene

79. 10-methyl-3-oxo-dodecanoyl-ACPNADP+ oxidoreductase
   10-methyl-3-oxo-dodecanoyl-ACP + H+ + NADPH <=> 10-methyl-3-hydroxy-dodecanoyl-ACP + NADP+  (cytosol)
   Genes: g.2043.peg.1631

Genes: g.2043.peg.1631, g.2043.peg.451, g.2043.peg.367, g.2043.peg.384

Subsystem: Fatty acid synthesis